AGORA2 Mycobacterium abscessus 3A 0930 R: Nucleotide interconversion
Organism: Mycobacterium abscessus 3A 0930 R
51 reactions and 35 genes.
Reactions are grouped by the subsystem they have in other AGORA2 strains.

reaction | equation | compartment | EC | gene rule | PMID
ADK1: Adenylate Kinase | AMP + ATP <-> 2 ADP | cytoplasm | 2.7.4.3 | 1001720.3.3929_17.peg | -
ADK2: adenylate kinase (Inorganic triphosphate) | AMP + triphosphate(5-) <-> ADP + Diphosphate | cytoplasm | 2.7.4.3 | HJ98_RS06690 | -
ADK3: Adentylate Kinase (GTP) | AMP + GTP <-> ADP + GDP | cytoplasm | 2.7.4.10, 2.7.4.4 | 1001720.3.3929_17.peg | -
ADNCYC: Adenylate Cyclase | ATP -> 3,5-cyclic AMP(1-) + Diphosphate | cytoplasm | 4.6.1.1 | HJ98_RS23455 or HJ98_RS02775 or HJ98_RS18425 or HJ98_RS01600 or HJ98_RS01600 or HJ98_RS18425 or HJ98_RS23455 or HJ98_RS02775 | -
ADNK1: Adenosine Kinase | Adenosine + ATP -> ADP + AMP + H+ | cytoplasm | 2.7.1.20, 2.7.1.74 | HJ98_RS15915 | -
ADPRDP: ADPribose Diphosphatase | ADPribose + H2O -> AMP + 2 H+ + alpha-D-Ribose 5-phosphate | cytoplasm | 3.6.1.13 | HJ98_RS13960 | -
ADSS: Adenylosuccinate Synthase | L-aspartate + GTP + IMP -> N6-(1,2-Dicarboxyethyl)-AMP + GDP + 2 H+ + phosphate | cytoplasm | 6.3.4.4 | 1001720.3.4462.peg | -
BPNT: 3, 5-Bisphosphate Nucleotidase | H2O + adenosine 3,5-bismonophosphate(4-) -> AMP + phosphate | cytoplasm | 3.1.3.7, 3.1.3.97 | - | -
CYTK1: Cytidylate Kinase (CMP) | ATP + CMP <-> ADP + CDP | cytoplasm | 2.7.4.14, 2.7.4.25 | HJ98_RS13930 | -
ADK5: adenylate kinase (CTP) | AMP + CTP <-> ADP + CDP | cytoplasm | - | 1001720.3.3929_17.peg | -
NDPK3: Nucleoside-Diphosphate Kinase (ATP:CDP) | ATP + CDP <-> ADP + CTP | cytoplasm | 2.7.4.6 | HJ98_RS17195 | -
RNDR3: Ribonucleoside-Diphosphate Reductase (CDP) | CDP + Reduced thioredoxin -> dCDP + H2O + Oxidized thioredoxin | cytoplasm | 1.17.4.1 | HJ98_RS08515 and HJ98_RS08510 and HJ98_RS08560 | -
ADK8: adenylate kinase (dCTP) | AMP + dCTP <-> ADP + dCDP | cytoplasm | - | 1001720.3.3929_17.peg | -
CYTK2: Cytidylate Kinase (dCMP) | ATP + dCMP <-> ADP + dCDP | cytoplasm | 2.7.4.13, 2.7.4.14, 2.7.4.25 | HJ98_RS13930 | -
NDPK7: Nucleoside-Diphosphate Kinase (ATP:dCDP) | ATP + dCDP <-> ADP + dCTP | cytoplasm | 2.7.4.6 | HJ98_RS17195 | -
DADA: Deoxyadenosine Deaminase | 2-deoxyadenosine + H2O + H+ -> Deoxyinosine + Ammonium | cytoplasm | 3.5.4.4 | HJ98_RS07240 | -
DGK1: Deoxyguanylate Kinase (dGMP:ATP) | ATP + dGMP <-> ADP + dGDP | cytoplasm | 2.7.4.12, 2.7.4.13, 2.7.4.8 | HJ98_RS11545 | -
ADK9: adenylate kinase (dGTP) | AMP + dGTP <-> ADP + dGDP | cytoplasm | - | 1001720.3.3929_17.peg | -
NDPK5: Nucleoside-Diphosphate Kinase (ATP:dGDP) | ATP + dGDP <-> ADP + dGTP | cytoplasm | 2.7.4.6 | HJ98_RS17195 | -
DURIPP: Deoxyuridine Phosphorylase | Deoxyuridine + phosphate <-> 2-Deoxy-D-ribose 1-phosphate + uracil | cytoplasm | 2.4.2.1, 2.4.2.2, 2.4.2.3, 2.4.2.4 | HJ98_RS07290 | -
GNNUC: Guanosine ribohydrolase | Guanosine + H2O -> Guanine + D-ribose | cytoplasm | 3.2.2.1 | HJ98_RS07035 | -
IMPD: IMP Dehydrogenase | H2O + IMP + NAD+ -> H+ + NADH + Xanthosine 5-phosphate | cytoplasm | 1.1.1.205 | 1001720.3.3861_19.peg | -
GMPS2: GMP Synthase | ATP + L-glutamine + H2O + Xanthosine 5-phosphate -> AMP + L-glutamate + GMP + 2 H+ + Diphosphate | cytoplasm | 6.3.5.2 | 1001720.3.2458_17.peg or 1001720.3.3863_17.peg or 1001720.3.3864_17.peg | -
GK1: Guanylate Kinase (GMP:ATP) | ATP + GMP <-> ADP + GDP | cytoplasm | 2.7.4.8 | HJ98_RS11545 | -
GK2: guanylate kinase (GMPdATP) | dATP + GMP <-> dADP + GDP | cytoplasm | 2.7.4.8 | HJ98_RS11545 | -
ADK7: adenylate kinase (dATP) | AMP + dATP <-> ADP + dADP | cytoplasm | - | 1001720.3.3929_17.peg | -
NDPK8: Nucleoside-Diphosphate Kinase (ATP:dADP) | ATP + dADP <-> ADP + dATP | cytoplasm | 2.7.4.6 | HJ98_RS17195 | -
r0345: ATP:AMP Phosphotransferase Ec:2.7.4.11 | ATP + dAMP(2-) <-> ADP + dADP | cytoplasm | 2.7.4.11 | HJ98_RS06690 | -
INSH: Inosine hydrolase | H2O + Inosine -> Hypoxanthine + D-ribose | cytoplasm | 3.2.2.8 | HJ98_RS07035 | -
HXAND: hypoxanthine dehydrogenase | H2O + Hypoxanthine + NAD+ -> H+ + NADH + Xanthine | cytoplasm | 1.17.1.4 | HJ98_RS11020 or HJ98_RS11015 or HJ98_RS11020 | -
PUNP7: Purine-Nucleoside Phosphorylase (Xanthosine) | phosphate + xanthosine <-> alpha-D-Ribose 1-phosphate + Xanthine | cytoplasm | 2.4.2.-, 2.4.2.1 | HJ98_RS07290 | -
PUNP1: Purine-Nucleoside Phosphorylase (Adenosine) | Adenosine + phosphate <-> Adenine + alpha-D-Ribose 1-phosphate | cytoplasm | 2.4.2.1 | HJ98_RS07290 | -
NDPK1: Nucleoside-Diphosphate Kinase (ATP:GDP) | ATP + GDP <-> ADP + GTP | cytoplasm | 2.7.4.6 | HJ98_RS17195 | -
NDPK2: Nucleoside-Diphosphate Kinase (ATP:UDP) | ATP + UDP <-> ADP + UTP | cytoplasm | 2.7.4.6 | 1001720.3.1734_16.peg | -
CTPS1: CTP Synthase (NH3) | ATP + Ammonium + UTP -> ADP + CTP + 2 H+ + phosphate | cytoplasm | 6.3.4.2 | HJ98_RS13965 | -
UTPATPT: Uridine triphosphate:AMP phosphotransferase | AMP + UTP <-> ADP + UDP | cytoplasm | 2.7.4.10 | 1001720.3.3929_17.peg | -
RNDR1: Ribonucleoside-Diphosphate Reductase (ADP) | ADP + Reduced thioredoxin -> dADP + H2O + Oxidized thioredoxin | cytoplasm | 1.17.4.1 | HJ98_RS08510 and HJ98_RS08515 and HJ98_RS08560 | -
RNDR2: Ribonucleoside-Diphosphate Reductase (GDP) | GDP + Reduced thioredoxin -> dGDP + H2O + Oxidized thioredoxin | cytoplasm | 1.17.4.1 | HJ98_RS08560 and HJ98_RS08515 and HJ98_RS08510 | -
RNDR4: Ribonucleoside-Diphosphate Reductase (UDP) | Reduced thioredoxin + UDP -> dUDP + H2O + Oxidized thioredoxin | cytoplasm | 1.17.4.1 | HJ98_RS08515 and HJ98_RS08510 and HJ98_RS08560 | -
ADK11: adenylate kinase (dUTP) | AMP + dUTP <-> ADP + dUDP | cytoplasm | - | 1001720.3.3929_17.peg | -
NDPK6: Nucleoside-Diphosphate Kinase (ATP:dUDP) | ATP + dUDP <-> ADP + dUTP | cytoplasm | 2.7.4.6 | HJ98_RS17195 | -
SADT: Sulfate Adenylyltransferase | ATP + H+ + sulfate -> 5-adenylyl sulfate(2-) + Diphosphate | cytoplasm | 2.7.7.4 | 1001720.3.1650_9.peg or 1001720.3.1651_10.peg or 1001720.3.1791_9.peg or 1001720.3.1792_10.peg or 1001720.3.4393_10.peg or 1001720.3.4394_9.peg | -
ADSK: Adenylyl-Sulfate Kinase | 5-adenylyl sulfate(2-) + ATP -> ADP + H+ + Phosphoadenosine phosphosulfate | cytoplasm | 2.7.1.25 | 1001720.3.1650_9.peg or 1001720.3.4394_9.peg | -
TMDS: Thymidylate Synthase | dUMP + 5,10-Methylenetetrahydrofolate -> 7,8-Dihydrofolate + dTMP | cytoplasm | 2.1.1.45 | 1001720.3.3216_20.peg | -
DTMPK: DTMP Kinase | ATP + dTMP -> ADP + dTDP | cytoplasm | 2.7.4.12, 2.7.4.13, 2.7.4.9 | HJ98_RS07615 | -
ADK10: adenylate kinase (dTTP) | AMP + dTTP <-> ADP + dTDP | cytoplasm | - | 1001720.3.3929_17.peg | -
NDPK4: Nucleoside-Diphosphate Kinase (ATP:dTDP) | ATP + dTDP <-> ADP + dTTP | cytoplasm | 2.7.4.6 | HJ98_RS17195 | -
URIDK1: uridylate kinase (UMP) | ATP + UMP -> ADP + UDP | cytoplasm | 2.7.4.22 | 1001720.3.3318_15.peg | -
XTSNH: Xanthosine hydrolase | H2O + xanthosine -> D-ribose + Xanthine | cytoplasm | 3.2.2.8 | HJ98_RS07035 | -
CYTDK3: ITPcytidine 5-phosphotransferase | Cytidine + ITP(3-) -> CMP + H+ + IDP(3-) | cytoplasm | 2.7.4.14 | HJ98_RS13930 | -
NDPK9: Nucleoside-Diphosphate Kinase (ATP:IDP) | ATP + IDP(3-) <-> ADP + ITP(3-) | cytoplasm | 2.7.4.6 | HJ98_RS17195 | -